Pentose phosphate pathway in Eggerthia catenaformis OT 569 = DSM 20559
Subsystem of 999415.3 (emmamglass/ProbioticsAndWomensHealth), a genome-scale metabolic model of Eggerthia catenaformis OT 569 = DSM 20559. It holds 14 reactions and 19 genes.
The model file names no subsystems; reactions are grouped by the subsystem or pathway that their identifiers have in BiGG, VMH, KEGG or MetaCyc, so a group may be only a fragment of its pathway.
Gene identifiers with a prefix, such as ebm:SG0102_09310, appear to be sequence matches in KEGG and can belong to other species.

- 6-phospho-D-glucono-1-5-lactone + H2O <-> 6-Phospho-D-gluconate + H+ in the cytosol. 6-Phosphogluconolactonase (EC 3.1.1.31), encoded by ebm:SG0102_09310 or ebm:SG0102_02740.
- NADP + 6-Phospho-D-gluconate <-> NADPH + CO2 + D-Ribulose5-phosphate in the cytosol. Phosphogluconate Dehydrogenase (Decarboxylating) (EC 1.1.1.351, 1.1.1.44), encoded by snu:SPNA45_01674.
- D-Ribulose5-phosphate <-> D-Xylulose5-phosphate in the cytosol. Erythrose-4-Phosphate Epimerase (EC 5.1.3.1), encoded by ebm:SG0102_16310 or erm:EYR00_14410.
- D-Xylulose5-phosphate + alpha-D-Ribose 5-phosphate <-> Glyceraldehyde3-phosphate + Sedoheptulose7-phosphate in the cytosol. Transketolase (EC 2.2.1.1), encoded by apv:Apar_0129 or ebm:SG0102_14740.
- Sedoheptulose7-phosphate + Glyceraldehyde3-phosphate <-> D-fructose-6-phosphate + D-Erythrose4-phosphate in the cytosol. Transaldolase (EC 2.2.1.2), encoded by ebm:SG0102_08640.
- D-Xylulose5-phosphate + D-Erythrose4-phosphate <-> Glyceraldehyde3-phosphate + 6-O-phosphonato-beta-D-fructofuranose in the cytosol. D-Fructose 6-phosphate:D-glyceraldehyde-3-phosphate glycolaldehyde transferase (EC 2.2.1.1), encoded by apv:Apar_0129 or ebm:SG0102_14740.
- deoxyribose-5-phosphate <-> Acetaldehyde + Glyceraldehyde3-phosphate in the cytosol. 2-Deoxy-D-Ribose-5-Phosphate Acetaldehyde-Lyase (D-Glyceraldehyde-3-Phosphate-Forming) (EC 4.1.2.4), encoded by ebm:SG0102_19090.
- ribose-5-phosphate <-> D-Ribulose5-phosphate in the cytosol. 5-phosphoribose isomerase (EC 5.3.1.6), encoded by ebm:SG0102_29820 or erm:EYR00_14395.
- Glycerate + ATP <-> 2-Phospho-D-glycerate + ADP + H+ in the cytosol. ATP:(R)-glycerate 2-phosphotransferase (EC 2.7.1.-, 2.7.1.165, 2.7.1.31), encoded by ebm:SG0102_19850.
- D-Ribose + ATP <-> ADP + H+ + ribose-5-phosphate in the cytosol. Ribokinase (EC 2.7.1.15), encoded by mbj:KQ51_01759 or gap:GAPWK_2309 or sbg:SBG_1519.
- ATP + ribose-5-phosphate <-> AMP + H+ + PRPP in the cytosol. 5-phosphoribose pyrophosphorylase (EC 2.7.6.1), encoded by ebm:SG0102_02290.
- Ribose 1-phosphate <-> alpha-D-Ribose 5-phosphate in the cytosol. Phosphoglucomutase (EC 5.4.2.2, 5.4.2.7), encoded by ebm:SG0102_03270 or salx:SALLE_v1c03860 or ebm:SG0102_15550.
- deoxyribose-1-phosphate <-> deoxyribose-5-phosphate in the cytosol. 2-Deoxy-D-ribose 1-phosphate 1,5-phosphomutase (EC 5.4.2.7), encoded by ebm:SG0102_15550.
- ADP + H+ + deoxyribose-5-phosphate <-> Thyminose + ATP in the cytosol. Deoxyribokinase (EC 2.7.1.15), encoded by mbj:KQ51_01759 or gap:GAPWK_2309 or sbg:SBG_1519.